AGORA2 Helicobacter pylori GAMchJs106B: Tyrosine metabolism
Organism: Helicobacter pylori GAMchJs106B
5 reactions and 7 genes.
Reactions are grouped by the subsystem they have in other AGORA2 strains.

- 3,4-Dihydroxymandelaldehyde + H+ + NADH ⇌ 3,4-Dihydroxyphenylethyleneglycol + NAD+ in the cytoplasm. 3, 4-Dihydroxyphenylethyleneglycol:NAD+ Oxidoreductase (EC 1.1.1.1), encoded by HMPREF1431_RS08325 or WP_025448863.1 or HMPREF1431_RS04460.
- L-Arogenate + NAD+ ⇌ CO2 + NADH + L-tyrosine in the cytoplasm. Arogenate dehydrogenase (NAD+) (EC 1.3.1.43), encoded by 1159059.3.436_24.peg.
- 2-Oxoglutarate + L-tyrosine ⇌ 3-(4-hydroxyphenyl)pyruvate + L-glutamate in the cytoplasm. Tyrosine Transaminase (EC 2.6.1.1, 2.6.1.5, 2.6.1.57, 2.6.1.9), encoded by 1159059.3.1310_10_21.peg.
- NAD+ + Prephenate → 3-(4-hydroxyphenyl)pyruvate + CO2 + NADH in the cytoplasm. prephenate dehydrogenase (EC 1.3.1.12), encoded by 1159059.3.436_24.peg.
- NADP+ + Prephenate → 3-(4-hydroxyphenyl)pyruvate + CO2 + NADPH in the cytoplasm. PrephenateNADP+ oxidoreductase(decarboxylating) (EC 1.3.1.13), encoded by HMPREF1431_RS05325 or WP_001971388.1.

Genes: HMPREF1431_RS08325, WP_025448863.1, HMPREF1431_RS04460, 1159059.3.436_24.peg, HMPREF1431_RS05325, WP_001971388.1, 1159059.3.1310_10_21.peg